A KEGG organism pathway
Organism: Pantoea ananatis LMG 5342 (Prokaryotes > Bacteria > Enterobacteria > Pantoea) (part 2 of 2)
The steps and any description are KEGG's general ones. This genome's genes are matched to them by orthology.

[Further reactions]
  L-Lysine <=> N6-Hydroxy-L-lysine. L-Lysine + Oxygen + NADPH + H+ <=> N6-Hydroxy-L-lysine + NADP+ + H2O (R00448, EC 1.14.13.59). Catalysed by lysine N6-hydroxylase: iucD (PANA5342_4061).
  N6-Hydroxy-L-lysine <=> N6-Acetyl-N6-hydroxy-L-lysine. Acetyl-CoA + N6-Hydroxy-L-lysine <=> CoA + N6-Acetyl-N6-hydroxy-L-lysine (R03168, EC 2.3.1.102). Catalysed by acetyl CoA:N6-hydroxylysine acetyl transferase: iucB (PANA5342_4063).
  N6-Acetyl-N6-hydroxy-L-lysine <=> N2-Citryl-N6-acetyl-N6-hydroxy-L-lysine. Citrate + N6-Acetyl-N6-hydroxy-L-lysine + ATP <=> N2-Citryl-N6-acetyl-N6-hydroxy-L-lysine + AMP + Diphosphate (R10090, EC 6.3.2.38). Catalysed by N2-citryl-N6-acetyl-N6-hydroxylysine synthase: iucA (PANA5342_4064).
  N2-Citryl-N6-acetyl-N6-hydroxy-L-lysine <=> Aerobactin. N2-Citryl-N6-acetyl-N6-hydroxy-L-lysine + N6-Acetyl-N6-hydroxy-L-lysine + ATP <=> Aerobactin + AMP + Diphosphate (R10091, EC 6.3.2.39). Catalysed by aerobactin synthase: iucC (PANA5342_4062).
  L-Serine <=> O-Acetyl-L-serine. L-Serine + Acetyl-CoA <=> O-Acetyl-L-serine + CoA (R00586, EC 2.3.1.30). Catalysed by serine O-acetyltransferase: cysE (PANA5342_0159).
  Hydrogen sulfide + O-Acetyl-L-serine <=> Acetate + L-Cysteine. O-Acetyl-L-serine + Hydrogen sulfide <=> L-Cysteine + Acetate (R00897, EC 2.5.1.47). Catalysed by cysteine synthase: cysK (PANA5342_1286).
  L-Serine <=> 5,10-Methylenetetrahydromethanopterin. L-Serine + 5,6,7,8-Tetrahydromethanopterin <=> 5,10-Methylenetetrahydromethanopterin + Glycine + H2O (R09099, EC 2.1.2.1). Catalysed by glycine hydroxymethyltransferase: glyA1, glyA3.
  2-Phospho-D-glycerate <=> 3-Phospho-D-glycerate (R01518, EC 5.4.2.11). Catalysed by 2,3-bisphosphoglycerate-dependent phosphoglycerate mutase: gpmA1 (PANA5342_3088), gpmA3 (PANA5342_3946); 2,3-bisphosphoglycerate-dependent phosphoglycerate mutase: gpmB (PANA5342_3664).
  alpha-D-Glucose 6-phosphate <=> beta-D-Fructose 6-phosphate (R02740, EC 5.3.1.9). Catalysed by glucose-6-phosphate isomerase: pgi.
  4-Hydroxybenzoate <=> Phenol. 4-Hydroxybenzoate <=> Phenol + CO2 (R01238, EC 4.1.1.61). Catalysed by vanillate/4-hydroxybenzoate decarboxylase subunit C: vdcC (PANA5342_2603); flavin prenyltransferase: ubiX (PANA5342_1392), PANA5342_2604.
  3,4-Dihydroxybenzoate <=> 3-Carboxy-cis,cis-muconate. 3,4-Dihydroxybenzoate + Oxygen <=> 3-Carboxy-cis,cis-muconate (R01631, EC 1.13.11.3). Catalysed by protocatechuate 3,4-dioxygenase, alpha subunit: pcaG (PANA5342_0717); protocatechuate 3,4-dioxygenase, beta subunit: pcaH (PANA5342_0718).
  S-(Hydroxymethyl)glutathione <=> S-Formylglutathione. S-(Hydroxymethyl)glutathione + NAD+ <=> S-Formylglutathione + NADH + H+ (R06983, EC 1.1.1.284). Catalysed by S-(hydroxymethyl)glutathione dehydrogenase / alcohol dehydrogenase: adhC (PANA5342_1529).
  S-Formylglutathione <=> Formate. S-Formylglutathione + H2O <=> Formate + Glutathione (R00527, EC 3.1.2.12). Catalysed by S-formylglutathione hydrolase: yeiG (PANA5342_1528).
  D-Gluconic acid <=> 6-Phospho-D-gluconate. ATP + D-Gluconic acid <=> ADP + 6-Phospho-D-gluconate (R01737, EC 2.7.1.12). Catalysed by gluconokinase: gntK (PANA5342_0339).
  D-Gluconic acid <=> 2-Keto-D-gluconic acid. D-Gluconic acid + NADP+ <=> 2-Keto-D-gluconic acid + NADPH + H+ (R01739, EC 1.1.1.215). Catalysed by glyoxylate/hydroxypyruvate/2-ketogluconate reductase: tkrA.
  D-Gluconic acid <=> 2-Keto-D-gluconic acid. D-Gluconic acid + FAD <=> 2-Keto-D-gluconic acid + FADH2 (R01741, EC 1.1.99.3). Catalysed by gluconate 2-dehydrogenase alpha chain: PANA5342_4112; gluconate 2-dehydrogenase gamma chain: PANA5342_4113; gluconate 2-dehydrogenase (acceptor) , cytochrome c subunit: PANA5342_4111.
  2-Dehydro-3-deoxy-D-gluconate <=> (4S)-4,6-Dihydroxy-2,5-dioxohexanoate. 2-Dehydro-3-deoxy-D-gluconate + NAD+ <=> (4S)-4,6-Dihydroxy-2,5-dioxohexanoate + NADH + H+ (R01542, EC 1.1.1.127). Catalysed by 2-dehydro-3-deoxy-D-gluconate 5-dehydrogenase: kduD (PANA5342_3733).
  L-Aspartate 4-semialdehyde <=> (2S,4S)-4-Hydroxy-2,3,4,5-tetrahydrodipicolinate. L-Aspartate 4-semialdehyde + Pyruvate <=> (2S,4S)-4-Hydroxy-2,3,4,5-tetrahydrodipicolinate + H2O (R10147, EC 4.3.3.7). Catalysed by 4-hydroxy-tetrahydrodipicolinate synthase: dapA1 (PANA5342_1236), dapA3 (PANA5342_1515), dapA5 (PANA5342_2642), dapA7 (PANA5342_3750), dapA9 (PANA5342_3934), dapA1 (PANA5342_p10086), dapA3 (PANA5342_p10135), dapA5 (PANA5342_p10147).
  L-2,4-Diaminobutanoate <=> 1,3-Diaminopropane. L-2,4-Diaminobutanoate <=> 1,3-Diaminopropane + CO2 (R07650, EC 4.1.1.86). Catalysed by L-2,4-diaminobutyrate decarboxylase: ddc (PANA5342_p10266).
  3-Hydroxypimeloyl-CoA <=> 3-Oxopimeloyl-CoA. 3-Hydroxypimeloyl-CoA + NAD+ <=> 3-Oxopimeloyl-CoA + NADH + H+ (R05305, EC 1.1.1.35). Catalysed by 3-hydroxyacyl-CoA dehydrogenase / enoyl-CoA hydratase / 3-hydroxybutyryl-CoA epimerase: fadJ; 3-hydroxyacyl-CoA dehydrogenase / enoyl-CoA hydratase / 3-hydroxybutyryl-CoA epimerase / enoyl-CoA isomerase: fadB.
  3-Oxopimeloyl-CoA <=> Glutaryl-CoA. 3-Oxopimeloyl-CoA + CoA <=> Glutaryl-CoA + Acetyl-CoA (R05586, EC 2.3.1.16). Catalysed by acetyl-CoA acyltransferase: fadI, fadA.
  Xanthine <=> Urate. Xanthine + NAD+ + H2O <=> Urate + NADH + H+ (R02103, EC 1.17.1.4). Catalysed by xanthine dehydrogenase YagR molybdenum-binding subunit: yagR (PANA5342_p10024); xanthine dehydrogenase YagS FAD-binding subunit: yagS (PANA5342_p10023); xanthine dehydrogenase small subunit: xdhA (PANA5342_2215); xanthine dehydrogenase large subunit: xdhB (PANA5342_2216); xanthine dehydrogenase YagT iron-sulfur-binding subunit: yagT (PANA5342_p10022).
  5-Hydroxyisourate <=> 5-Hydroxy-2-oxo-4-ureido-2,5-dihydro-1H-imidazole-5-carboxylate. 5-Hydroxyisourate + H2O <=> 5-Hydroxy-2-oxo-4-ureido-2,5-dihydro-1H-imidazole-5-carboxylate (R06601, EC 3.5.2.17). Catalysed by 5-hydroxyisourate hydrolase: yedX1 (PANA5342_2430), yedX3 (PANA5342_3440).
  5-Hydroxy-2-oxo-4-ureido-2,5-dihydro-1H-imidazole-5-carboxylate <=> (S)-Allantoin. 5-Hydroxy-2-oxo-4-ureido-2,5-dihydro-1H-imidazole-5-carboxylate <=> (S)-Allantoin + CO2 (R06604, EC 4.1.1.97). Catalysed by 2-oxo-4-hydroxy-4-carboxy-5-ureidoimidazoline decarboxylase: uao (PANA5342_3441).
  (S)-Allantoin <=> Allantoate. (S)-Allantoin + H2O <=> Allantoate (R02425, EC 3.5.2.5). Catalysed by allantoinase: PANA5342_3464.
  Ammonia <=> L-Glutamine. ATP + L-Glutamate + Ammonia <=> ADP + Orthophosphate + L-Glutamine (R00253, EC 6.3.1.2). Catalysed by glutamine synthetase: glnA (PANA5342_0102).
  Allantoate <=> (S)-Ureidoglycine. Allantoate + H2O <=> (S)-Ureidoglycine + Ammonia + CO2 (R02423, EC 3.5.3.9). Catalysed by allantoate deiminase: amaB (PANA5342_3442).
  (S)-Allantoin <=> (R)(-)-Allantoin (R03925, EC 5.1.99.3). Catalysed by allantoin racemase: hyuE (PANA5342_3465).
  Urate <=> 5-Hydroxyisourate. Urate + NADH + H+ + Oxygen <=> 5-Hydroxyisourate + NAD+ + H2O (R09514, EC 1.14.13.113). Catalysed by FAD-dependent urate hydroxylase: PANA5342_2219.
  3'-Phosphoadenylyl sulfate <=> Adenylyl sulfate. 3'-Phosphoadenylyl sulfate + H2O <=> Adenylyl sulfate + Orthophosphate (R00508, EC 3.1.3.7). Catalysed by 3'(2'), 5'-bisphosphate nucleotidase: cysQ (PANA5342_0533).
  O-Succinyl-L-homoserine + Hydrogen sulfide <=> L-Homocysteine + Succinate (R01288, EC 2.5.1.48). Catalysed by cystathionine gamma-synthase: metB (PANA5342_0188).
  Hydrogen sulfide <=> Polysulfide. n Hydrogen sulfide + n Quinone <=> Polysulfide + n Hydroquinone (R10152, EC 1.8.5.4). Catalysed by sulfide:quinone oxidoreductase: sqrD (PANA5342_4072).
  3-Oxoadipate <=> 3-Oxoadipyl-CoA. Succinyl-CoA + 3-Oxoadipate <=> Succinate + 3-Oxoadipyl-CoA (R02990, EC 2.8.3.6). Catalysed by 3-oxoadipate CoA-transferase, alpha subunit: pcaI (PANA5342_0711); 3-oxoadipate CoA-transferase, beta subunit: pcaJ (PANA5342_0712).
  Thiosulfate <=> Sulfite. Thiosulfate + Cyanide ion <=> Sulfite + Thiocyanate (R01931, EC 2.8.1.1). Catalysed by thiosulfate/3-mercaptopyruvate sulfurtransferase: sseA (PANA5342_1179); thiosulfate sulfurtransferase: glpE (PANA5342_0350).
  D-Glucose 1-phosphate <=> UDP-glucose. UTP + D-Glucose 1-phosphate <=> Diphosphate + UDP-glucose (R00289, EC 2.7.7.9). Catalysed by UTP--glucose-1-phosphate uridylyltransferase: galF (PANA5342_1591), galU (PANA5342_2076).
  UDP-glucose <=> UDP-glucuronate. UDP-glucose + H2O + 2 NAD+ <=> UDP-glucuronate + 2 NADH + 2 H+ (R00286, EC 1.1.1.22). Catalysed by UDPglucose 6-dehydrogenase: udg (PANA5342_2077).
  O-Phospho-L-serine <=> L-Serine. O-Phospho-L-serine + H2O <=> L-Serine + Orthophosphate (R00582, EC 3.1.3.3). Catalysed by phosphoserine phosphatase: serB (PANA5342_3698).
  (R)-Lactate <=> Pyruvate. (R)-Lactate + NAD+ <=> Pyruvate + NADH + H+ (R00704, EC 1.1.1.28). Catalysed by D-lactate dehydrogenase (quinone): dld (PANA5342_3042); D-lactate dehydrogenase: ldhA (PANA5342_2166).
  Ethanol <=> Acetaldehyde. Ethanol + NADP+ <=> Acetaldehyde + NADPH + H+ (R00746, EC 1.1.1.2). Catalysed by alcohol/geraniol dehydrogenase (NADP+): yjgB (PANA5342_p10305); alcohol dehydrogenase (NADP+): PANA5342_1036, yahK (PANA5342_4151).
  Ethanol <=> Acetaldehyde. Ethanol + NAD+ <=> Acetaldehyde + NADH + H+ (R00754, EC 1.1.1.1). Catalysed by S-(hydroxymethyl)glutathione dehydrogenase / alcohol dehydrogenase: adhC; acetaldehyde dehydrogenase / alcohol dehydrogenase: adhE; alcohol dehydrogenase, propanol-preferring: PANA5342_1028, PANA5342_3314.
  D-Fructose 1-phosphate <=> Glycerone phosphate. D-Fructose 1-phosphate <=> Glycerone phosphate + D-Glyceraldehyde (R02568, EC 4.1.2.13). Catalysed by fructose-bisphosphate aldolase, class II: cbbA, fba1, fba3, fbaA1, PANA5342_1713, fbaA3.
  D-Glucose 1-phosphate <=> alpha-D-Glucose. D-Glucose 1-phosphate + H2O <=> alpha-D-Glucose + Orthophosphate (R00947, EC 3.1.3.10). Catalysed by glucose-1-phosphatase: agp (PANA5342_2870); glucose-1-phosphatase: yihX (PANA5342_0104).
  alpha-D-Glucose <=> beta-D-Glucose (R01602, EC 5.1.3.3). Catalysed by aldose 1-epimerase: galM (PANA5342_3087).
  D-Glucono-1,5-lactone <=> D-Gluconic acid. D-Glucono-1,5-lactone + H2O <=> D-Gluconic acid (R01519, EC 3.1.1.17). Catalysed by gluconolactonase: PANA5342_1092, gnl (PANA5342_4048).
  beta-D-Glucose <=> beta-D-Glucose 6-phosphate. ATP + beta-D-Glucose <=> ADP + beta-D-Glucose 6-phosphate (R01600, EC 2.7.1.2). Catalysed by glucokinase: glk (PANA5342_1306).
  beta-D-Glucose <=> beta-D-Glucose 6-phosphate. Polyphosphate + beta-D-Glucose <=> Polyphosphate + beta-D-Glucose 6-phosphate (R02187, EC 2.7.1.63). Catalysed by polyphosphate glucokinase: PANA5342_p10154.
  alpha-D-Glucose <=> alpha-D-Glucose 6-phosphate. ATP + alpha-D-Glucose <=> ADP + alpha-D-Glucose 6-phosphate (R01786, EC 2.7.1.2). Catalysed by glucokinase: glk.
  alpha-D-Glucose <=> alpha-D-Glucose 6-phosphate. Polyphosphate + alpha-D-Glucose <=> Polyphosphate + alpha-D-Glucose 6-phosphate (R02189, EC 2.7.1.63). Catalysed by polyphosphate glucokinase: PANA5342_p10154.
  D-Glucose 1-phosphate <=> alpha-D-Glucose 6-phosphate (R00959, EC 5.4.2.2). Catalysed by phosphoglucomutase: pgm (PANA5342_3133).
  Butanal <=> Butanoyl-CoA. Butanal + CoA + NAD+ <=> Butanoyl-CoA + NADH + H+ (R01172, EC 1.2.1.10). Catalysed by acetaldehyde dehydrogenase / alcohol dehydrogenase: adhE.
  myo-Inositol <=> 2,4,6/3,5-Pentahydroxycyclohexanone. myo-Inositol + NAD+ <=> 2,4,6/3,5-Pentahydroxycyclohexanone + NADH + H+ (R01183, EC 1.1.1.18). Catalysed by myo-inositol 2-dehydrogenase / D-chiro-inositol 1-dehydrogenase: idh (PANA5342_0306).
  2,4,6/3,5-Pentahydroxycyclohexanone <=> 3D-3,5/4-Trihydroxycyclohexane-1,2-dione. 2,4,6/3,5-Pentahydroxycyclohexanone <=> 3D-3,5/4-Trihydroxycyclohexane-1,2-dione + H2O (R02782, EC 4.2.1.44). Catalysed by inosose dehydratase: iolE (PANA5342_0305), PANA5342_2598, iolE (PANA5342_p10195).
  3D-3,5/4-Trihydroxycyclohexane-1,2-dione <=> 5-Deoxy-D-glucuronate. 3D-3,5/4-Trihydroxycyclohexane-1,2-dione + H2O <=> 5-Deoxy-D-glucuronate (R08603, EC 3.7.1.22). Catalysed by 3D-(3,5/4)-trihydroxycyclohexane-1,2-dione acylhydrolase (decyclizing): iolD (PANA5342_0307).
  5-Deoxy-D-glucuronate <=> 2-Deoxy-5-keto-D-gluconic acid (R08503, EC 5.3.1.30). Catalysed by 5-deoxy-glucuronate isomerase: iolB (PANA5342_0302).
  2-Deoxy-5-keto-D-gluconic acid <=> 2-Deoxy-5-keto-D-gluconic acid 6-phosphate. 2-Deoxy-5-keto-D-gluconic acid + ATP <=> 2-Deoxy-5-keto-D-gluconic acid 6-phosphate + ADP (R05661, EC 2.7.1.92). Catalysed by 5-dehydro-2-deoxygluconokinase: iolC (PANA5342_0309).
  Benzoyl phosphate <=> Benzoate. Benzoyl phosphate + H2O <=> Benzoate + Orthophosphate (R01421, EC 3.6.1.7). Catalysed by acylphosphatase: yccX (PANA5342_2874).
  D-Glucuronate <=> D-Fructuronate (R01482, EC 5.3.1.12). Catalysed by glucuronate isomerase: uxaC.
  Pyridoxamine <=> Pyridoxal. Pyridoxamine + H2O + Oxygen <=> Pyridoxal + Ammonia + Hydrogen peroxide (R01710, EC 1.4.3.5). Catalysed by pyridoxamine 5'-phosphate oxidase: pdxH (PANA5342_2427).
  Pyridoxine <=> Pyridoxal. Pyridoxine + Oxygen <=> Pyridoxal + Hydrogen peroxide (R01711, EC 1.4.3.5). Catalysed by pyridoxamine 5'-phosphate oxidase: pdxH.
  L-Homoserine <=> O-Phospho-L-homoserine. ATP + L-Homoserine <=> ADP + O-Phospho-L-homoserine (R01771, EC 2.7.1.39). Catalysed by homoserine kinase: thrB (PANA5342_3658).
  O-Phospho-L-homoserine <=> L-Threonine. O-Phospho-L-homoserine + H2O <=> L-Threonine + Orthophosphate (R01466, EC 4.2.3.1). Catalysed by threonine synthase: thrC (PANA5342_3657).
  L-Threonine <=> Glycine. L-Threonine <=> Glycine + Acetaldehyde (R00751, EC 4.1.2.48). Catalysed by threonine aldolase: ltaE (PANA5342_2952).
  L-Homoserine <=> L-Aspartate 4-semialdehyde. L-Homoserine + NAD+ <=> L-Aspartate 4-semialdehyde + NADH + H+ (R01773, EC 1.1.1.3). Catalysed by bifunctional aspartokinase / homoserine dehydrogenase 1: thrA; bifunctional aspartokinase / homoserine dehydrogenase 2: metL.
  L-Homoserine <=> L-Aspartate 4-semialdehyde. L-Homoserine + NADP+ <=> L-Aspartate 4-semialdehyde + NADPH + H+ (R01775, EC 1.1.1.3). Catalysed by bifunctional aspartokinase / homoserine dehydrogenase 1: thrA; bifunctional aspartokinase / homoserine dehydrogenase 2: metL.
  L-Homoserine <=> O-Succinyl-L-homoserine. Succinyl-CoA + L-Homoserine <=> CoA + O-Succinyl-L-homoserine (R01777, EC 2.3.1.46). Catalysed by homoserine O-succinyltransferase/O-acetyltransferase: metA (PANA5342_4192).
  Pectate <=> Digalacturonate. Pectate + H2O <=> Digalacturonate + Pectate (R02360, EC 3.2.1.15). Catalysed by polygalacturonase: peh (PANA5342_3198).
  L-Rhamnose <=> L-Rhamnulose (R02437, EC 5.3.1.14). Catalysed by L-rhamnose isomerase: rhaA (PANA5342_1651).
  L-Rhamnulose <=> L-Rhamnulose 1-phosphate. ATP + L-Rhamnulose <=> ADP + L-Rhamnulose 1-phosphate (R03014, EC 2.7.1.5). Catalysed by rhamnulokinase: rhaB (PANA5342_1650).
  L-Rhamnulose 1-phosphate <=> (S)-Lactaldehyde + Glycerone phosphate. L-Rhamnulose 1-phosphate <=> Glycerone phosphate + (S)-Lactaldehyde (R02263, EC 4.1.2.19). Catalysed by rhamnulose-1-phosphate aldolase: rhaD (PANA5342_1652).
  (S)-Lactaldehyde <=> (S)-Lactate. (S)-Lactaldehyde + NAD+ + H2O <=> (S)-Lactate + NADH + H+ (R01446, EC 1.2.1.22). Catalysed by lactaldehyde dehydrogenase / glycolaldehyde dehydrogenase: aldA1.
  D-Mannonate <=> D-Fructuronate. D-Mannonate + NAD+ <=> D-Fructuronate + NADH + H+ (R02454, EC 1.1.1.57). Catalysed by fructuronate reductase: ydfI (PANA5342_1561), ydfI (PANA5342_p10096).
  epsilon-Caprolactone <=> 6-Hydroxyhexanoic acid. epsilon-Caprolactone + H2O <=> 6-Hydroxyhexanoic acid (R03751, EC 3.1.1.17). Catalysed by gluconolactonase: PANA5342_1092, gnl.
  N-Succinyl-LL-2,6-diaminoheptanedioate <=> LL-2,6-Diaminoheptanedioate. N-Succinyl-LL-2,6-diaminoheptanedioate + H2O <=> Succinate + LL-2,6-Diaminoheptanedioate (R02734, EC 3.5.1.18). Catalysed by succinyl-diaminopimelate desuccinylase: dapE (PANA5342_1243), argE5 (PANA5342_3799).
  LL-2,6-Diaminoheptanedioate <=> meso-2,6-Diaminoheptanedioate (R02735, EC 5.1.1.7). Catalysed by diaminopimelate epimerase: dapF (PANA5342_4262).
  meso-2,6-Diaminoheptanedioate <=> L-Lysine. meso-2,6-Diaminoheptanedioate <=> L-Lysine + CO2 (R00451, EC 4.1.1.20). Catalysed by diaminopimelate decarboxylase: lysA (PANA5342_0909).
  Oxamate + Carbamoyl phosphate <=> Oxalureate. Carbamoyl phosphate + Oxamate <=> Orthophosphate + Oxalureate (R02937, EC 2.1.3.5). Catalysed by oxamate carbamoyltransferase: gatA (PANA5342_3451).
  D-Fructose <=> D-Fructose 1-phosphate. Protein N(pi)-phospho-L-histidine + D-Fructose <=> Protein histidine + D-Fructose 1-phosphate (R03232, EC 2.7.1.202). Catalysed by fructose PTS system EIIA component: ptxA1 (PANA5342_0633), fruA1 (PANA5342_0698), PANA5342_1759; fructose PTS system EIIB component: fruB1 (PANA5342_0697), PANA5342_1760; fructose PTS system EIIBC or EIIC component: ptxB1 (PANA5342_0634), fruC (PANA5342_0696), fruA3 (PANA5342_1519), PANA5342_1761.
  2-Carboxy-2,5-dihydro-5-oxofuran-2-acetate <=> 3-Carboxy-cis,cis-muconate (R03307, EC 5.5.1.2). Catalysed by 3-carboxy-cis,cis-muconate cycloisomerase: pcaB (PANA5342_0714).
  2-Carboxy-2,5-dihydro-5-oxofuran-2-acetate <=> 2-Oxo-2,3-dihydrofuran-5-acetate. 2-Carboxy-2,5-dihydro-5-oxofuran-2-acetate <=> 2-Oxo-2,3-dihydrofuran-5-acetate + CO2 (R03470, EC 4.1.1.44). Catalysed by 4-carboxymuconolactone decarboxylase: PANA5342_p10241; 3-oxoadipate enol-lactonase / 4-carboxymuconolactone decarboxylase: catD.
  D-Allose <=> D-Allose 6-phosphate. ATP + D-Allose <=> ADP + D-Allose 6-phosphate (R03576, EC 2.7.1.55). Catalysed by allose kinase: alsK (PANA5342_1253).
  D-Allulose 6-phosphate <=> D-Fructose 6-phosphate (R09031, EC 5.1.3.-). Catalysed by D-allulose-6-phosphate 3-epimerase: alsE (PANA5342_1254).
  Geraniol <=> Geranial. Geraniol + NADP+ <=> Geranial + NADPH + H+ (R03581, EC 1.1.1.183). Catalysed by alcohol/geraniol dehydrogenase (NADP+): yjgB.
  7-Methyl-3-oxo-6-octenoyl-CoA <=> 5-Methylhex-4-enoyl-CoA + Acetyl-CoA. 7-Methyl-3-oxo-6-octenoyl-CoA + CoA <=> 5-Methylhex-4-enoyl-CoA + Acetyl-CoA (R08091, EC 2.3.1.16). Catalysed by acetyl-CoA acyltransferase: fadI, fadA.
  (2E)-5-Methylhexa-2,4-dienoyl-CoA <=> 3-Hydroxy-5-methylhex-4-enoyl-CoA. (2E)-5-Methylhexa-2,4-dienoyl-CoA + H2O <=> 3-Hydroxy-5-methylhex-4-enoyl-CoA (R08093, EC 4.2.1.17). Catalysed by 3-hydroxyacyl-CoA dehydrogenase / enoyl-CoA hydratase / 3-hydroxybutyryl-CoA epimerase: fadJ; 3-hydroxyacyl-CoA dehydrogenase / enoyl-CoA hydratase / 3-hydroxybutyryl-CoA epimerase / enoyl-CoA isomerase: fadB.
  3-Hydroxy-5-methylhex-4-enoyl-CoA <=> 5-Methyl-3-oxo-4-hexenoyl-CoA. 3-Hydroxy-5-methylhex-4-enoyl-CoA + NAD+ <=> 5-Methyl-3-oxo-4-hexenoyl-CoA + NADH + H+ (R08094, EC 1.1.1.35). Catalysed by 3-hydroxyacyl-CoA dehydrogenase / enoyl-CoA hydratase / 3-hydroxybutyryl-CoA epimerase: fadJ; 3-hydroxyacyl-CoA dehydrogenase / enoyl-CoA hydratase / 3-hydroxybutyryl-CoA epimerase / enoyl-CoA isomerase: fadB.
  5-Methyl-3-oxo-4-hexenoyl-CoA <=> 3-Methylcrotonyl-CoA. 5-Methyl-3-oxo-4-hexenoyl-CoA + CoA <=> 3-Methylcrotonyl-CoA + Acetyl-CoA (R08095, EC 2.3.1.16). Catalysed by acetyl-CoA acyltransferase: fadI, fadA.
  O-Phospho-L-serine <=> 3-Phosphonooxypyruvate. O-Phospho-L-serine + 2-Oxoglutarate <=> 3-Phosphonooxypyruvate + L-Glutamate (R04173, EC 2.6.1.52). Catalysed by phosphoserine aminotransferase: serC (PANA5342_2928).
  2,3,4,5-Tetrahydrodipicolinate <=> (2S,4S)-4-Hydroxy-2,3,4,5-tetrahydrodipicolinate. 2,3,4,5-Tetrahydrodipicolinate + NAD+ + H2O <=> (2S,4S)-4-Hydroxy-2,3,4,5-tetrahydrodipicolinate + NADH + H+ (R04198, EC 1.17.1.8). Catalysed by 4-hydroxy-tetrahydrodipicolinate reductase: dapB (PANA5342_3640).
  2,3,4,5-Tetrahydrodipicolinate <=> (2S,4S)-4-Hydroxy-2,3,4,5-tetrahydrodipicolinate. 2,3,4,5-Tetrahydrodipicolinate + NADP+ + H2O <=> (2S,4S)-4-Hydroxy-2,3,4,5-tetrahydrodipicolinate + NADPH + H+ (R04199, EC 1.17.1.8). Catalysed by 4-hydroxy-tetrahydrodipicolinate reductase: dapB.
  Protoanemonin <=> cis-Acetylacrylate. Protoanemonin + H2O <=> cis-Acetylacrylate (R05510, EC 3.1.1.45). Catalysed by carboxymethylenebutenolidase: ysgA (PANA5342_4240).
  2,3,4,5-Tetrahydrodipicolinate <=> N-Succinyl-2-L-amino-6-oxoheptanedioate. Succinyl-CoA + 2,3,4,5-Tetrahydrodipicolinate + H2O <=> CoA + N-Succinyl-2-L-amino-6-oxoheptanedioate (R04365, EC 2.3.1.117). Catalysed by 2,3,4,5-tetrahydropyridine-2,6-dicarboxylate N-succinyltransferase: dapD (PANA5342_3518).
  N-Succinyl-LL-2,6-diaminoheptanedioate <=> N-Succinyl-2-L-amino-6-oxoheptanedioate. N-Succinyl-LL-2,6-diaminoheptanedioate + 2-Oxoglutarate <=> N-Succinyl-2-L-amino-6-oxoheptanedioate + L-Glutamate (R04475, EC 2.6.1.17). Catalysed by acetylornithine/N-succinyldiaminopimelate aminotransferase: PANA5342_0390.
  cis-4-Carboxymethylenebut-2-en-4-olide <=> 2-Maleylacetate. cis-4-Carboxymethylenebut-2-en-4-olide + H2O <=> 2-Maleylacetate (R03893, EC 3.1.1.45). Catalysed by carboxymethylenebutenolidase: ysgA.
  Chloroacetaldehyde <=> Chloroacetic acid. Chloroacetaldehyde + NAD+ + H2O <=> Chloroacetic acid + NADH + H+ (R05286, EC 1.2.1.3). Catalysed by aldehyde dehydrogenase (NAD+): aldH, aldA3.
  Chloroacetic acid <=> Glycolate. Chloroacetic acid + H2O <=> Glycolate + Hydrochloric acid (R05287, EC 3.8.1.2). Catalysed by 2-haloacid dehalogenase: hadL (PANA5342_1677), PANA5342_2389.
  trans-3-Chloro-2-propene-1-ol <=> trans-3-Chloroallyl aldehyde. trans-3-Chloro-2-propene-1-ol + NAD+ <=> trans-3-Chloroallyl aldehyde + NADH + H+ (R05233, EC 1.1.1.1). Catalysed by S-(hydroxymethyl)glutathione dehydrogenase / alcohol dehydrogenase: adhC; acetaldehyde dehydrogenase / alcohol dehydrogenase: adhE; alcohol dehydrogenase, propanol-preferring: PANA5342_1028, PANA5342_3314.
  trans-3-Chloroallyl aldehyde <=> trans-3-Chloroacrylic acid. trans-3-Chloroallyl aldehyde + H2O <=> trans-3-Chloroacrylic acid + 2 H+ (R05237, EC 1.2.1.3). Catalysed by aldehyde dehydrogenase (NAD+): aldH, aldA3.
  cis-3-Chloro-2-propene-1-ol <=> cis-3-Chloroallyl aldehyde. cis-3-Chloro-2-propene-1-ol + NAD+ <=> cis-3-Chloroallyl aldehyde + NADH + H+ (R05234, EC 1.1.1.1). Catalysed by S-(hydroxymethyl)glutathione dehydrogenase / alcohol dehydrogenase: adhC; acetaldehyde dehydrogenase / alcohol dehydrogenase: adhE; alcohol dehydrogenase, propanol-preferring: PANA5342_1028, PANA5342_3314.
  cis-3-Chloroallyl aldehyde <=> cis-3-Chloroacrylic acid. cis-3-Chloroallyl aldehyde + H2O <=> cis-3-Chloroacrylic acid + 2 H+ (R05238, EC 1.2.1.3). Catalysed by aldehyde dehydrogenase (NAD+): aldH, aldA3.
  Benzoylacetyl-CoA <=> Benzoyl-CoA. Benzoylacetyl-CoA + CoA <=> Benzoyl-CoA + Acetyl-CoA (R05506, EC 2.3.1.16). Catalysed by acetyl-CoA acyltransferase: fadI, fadA.
  cis-2-Chloro-4-carboxymethylenebut-2-en-1,4-olide <=> 2-Chloromaleylacetate. cis-2-Chloro-4-carboxymethylenebut-2-en-1,4-olide + H2O <=> 2-Chloromaleylacetate (R05511, EC 3.1.1.45). Catalysed by carboxymethylenebutenolidase: ysgA.
  trans-4-Carboxymethylenebut-2-en-4-olide <=> 2-Maleylacetate. trans-4-Carboxymethylenebut-2-en-4-olide + H2O <=> 2-Maleylacetate (R06838, EC 3.1.1.45). Catalysed by carboxymethylenebutenolidase: ysgA.
  Urea-1-carboxylate <=> CO2. Urea-1-carboxylate + H2O <=> 2 CO2 + 2 Ammonia (R00005, EC 3.5.1.54). Catalysed by allophanate hydrolase: uahA (PANA5342_3668).
  Biuret <=> Urea-1-carboxylate. Biuret + H2O <=> Urea-1-carboxylate + Ammonia (R05563, EC 3.5.1.84). Catalysed by biuret amidohydrolase: PANA5342_1693.
  D-Mannonate <=> 2-Dehydro-3-deoxy-D-gluconate. D-Mannonate <=> 2-Dehydro-3-deoxy-D-gluconate + H2O (R05606, EC 4.2.1.8). Catalysed by mannonate dehydratase: uxuA (PANA5342_0296); mannonate dehydratase: PANA5342_3724.
  N-Cyclohexylformamide <=> Cyclohexyl isocyanide. N-Cyclohexylformamide <=> Cyclohexyl isocyanide + H2O (R05771, EC 4.2.1.103). Catalysed by cyclohexyl-isocyanide hydratase: PANA5342_2643.
  2,5-Dichloro-carboxymethylenebut-2-en-4-olide <=> 2,5-Dichloro-4-oxohex-2-enedioate. 2,5-Dichloro-carboxymethylenebut-2-en-4-olide + H2O <=> 2,5-Dichloro-4-oxohex-2-enedioate (R06835, EC 3.1.1.45). Catalysed by carboxymethylenebutenolidase: ysgA.
  1-Hydroxymethylnaphthalene <=> 1-Naphthaldehyde. 1-Hydroxymethylnaphthalene + NAD+ <=> 1-Naphthaldehyde + NADH + H+ (R06917, EC 1.1.1.1). Catalysed by S-(hydroxymethyl)glutathione dehydrogenase / alcohol dehydrogenase: adhC; acetaldehyde dehydrogenase / alcohol dehydrogenase: adhE; alcohol dehydrogenase, propanol-preferring: PANA5342_1028, PANA5342_3314.
  (2-Naphthyl)methanol <=> 2-Naphthaldehyde. (2-Naphthyl)methanol + NAD+ <=> 2-Naphthaldehyde + NADH + H+ (R06927, EC 1.1.1.1). Catalysed by S-(hydroxymethyl)glutathione dehydrogenase / alcohol dehydrogenase: adhC; acetaldehyde dehydrogenase / alcohol dehydrogenase: adhE; alcohol dehydrogenase, propanol-preferring: PANA5342_1028, PANA5342_3314.
  Trinitrotoluene <=> 4-Hydroxylamino-2,6-dinitrotoluene. Trinitrotoluene + 2 NADPH + 2 H+ <=> 4-Hydroxylamino-2,6-dinitrotoluene + 2 NADP+ + H2O (R08014, EC 1.-.-.-). Catalysed by nitroreductase: nfsA (PANA5342_2970); N-ethylmaleimide reductase: nemA1 (PANA5342_2477), nemA3 (PANA5342_2650).
  Trinitrotoluene <=> 4-Hydroxylamino-2,6-dinitrotoluene. Trinitrotoluene + 2 NADH + 2 H+ <=> 4-Hydroxylamino-2,6-dinitrotoluene + 2 NAD+ + H2O (R08017, EC 1.-.-.-). Catalysed by nitroreductase: nfsA; N-ethylmaleimide reductase: nemA1, nemA3.
  Trinitrotoluene <=> 2-Hydroxylamino-4,6-dinitrotoluene. Trinitrotoluene + 2 NADH + 2 H+ <=> 2-Hydroxylamino-4,6-dinitrotoluene + 2 NAD+ + H2O (R08042, EC 1.-.-.-). Catalysed by nitroreductase: nfsA; N-ethylmaleimide reductase: nemA1, nemA3.
  Nerol <=> cis-Citral. Nerol + NADP+ <=> cis-Citral + NADPH + H+ (R08083, EC 1.1.1.183). Catalysed by alcohol/geraniol dehydrogenase (NADP+): yjgB.
  5-Fluoromuconolactone <=> 2-Maleylacetate. 5-Fluoromuconolactone + H2O <=> 2-Maleylacetate + Hydrofluoric acid (R08120, EC 3.1.1.45). Catalysed by carboxymethylenebutenolidase: ysgA.
  4-Fluoromuconolactone <=> 2-Maleylacetate. 4-Fluoromuconolactone + H2O <=> 2-Maleylacetate + Hydrofluoric acid (R08121, EC 3.1.1.45). Catalysed by carboxymethylenebutenolidase: ysgA.
  2,3,5-Trichlorodienelactone <=> 2,3,5-Trichloromaleylacetate. 2,3,5-Trichlorodienelactone + H2O <=> 2,3,5-Trichloromaleylacetate (R09136, EC 3.1.1.45). Catalysed by carboxymethylenebutenolidase: ysgA.
  3-Chloro-2-methyldienelactone <=> 3-Chloro-2-methylmaleylacetate. 3-Chloro-2-methyldienelactone + H2O <=> 3-Chloro-2-methylmaleylacetate (R09220, EC 3.1.1.45). Catalysed by carboxymethylenebutenolidase: ysgA.
  2-Chloro-5-methyl-cis-dienelactone <=> 2-Chloro-5-methylmaleylacetate. 2-Chloro-5-methyl-cis-dienelactone + H2O <=> 2-Chloro-5-methylmaleylacetate (R09222, EC 3.1.1.45). Catalysed by carboxymethylenebutenolidase: ysgA.
  (R)-Lactate <=> Methylglyoxal. (R)-Lactate <=> Methylglyoxal + H2O (R09796, EC 4.2.1.130). Catalysed by D-lactate dehydratase / protein deglycase: hchA (PANA5342_2437).
  1D-chiro-Inositol <=> 1-Keto-D-chiro-inositol. 1D-chiro-Inositol + NAD+ <=> 1-Keto-D-chiro-inositol + NADH + H+ (R09951, EC 1.1.1.369). Catalysed by myo-inositol 2-dehydrogenase / D-chiro-inositol 1-dehydrogenase: idh.
  1-Keto-D-chiro-inositol <=> 2,4,6/3,5-Pentahydroxycyclohexanone (R09952, EC 5.3.99.11). Catalysed by 2-keto-myo-inositol isomerase: iolI (PANA5342_0800).
  Methanesulfonic acid <=> Sulfite. Methanesulfonic acid + Reduced FMN + Oxygen <=> FMN + Sulfite + H2O + Formaldehyde (R10206, EC 1.14.14.34, 1.14.14.5). Catalysed by FMN reductase: ssuE (PANA5342_2900); alkanesulfonate monooxygenase: msuD (PANA5342_1857), ssuD (PANA5342_2902).
  Oxamate <=> Ammonia + Oxalate. Oxamate + H2O <=> Oxalate + Ammonia (R11617, EC 3.5.1.126). Catalysed by oxamate amidohydrolase: ggt7 (PANA5342_3449).
  3,24-Dioxocholest-4-en-26-oyl-CoA <=> 3-Oxochol-4-en-24-oyl-CoA. 3,24-Dioxocholest-4-en-26-oyl-CoA + CoA <=> 3-Oxochol-4-en-24-oyl-CoA + Propanoyl-CoA (R13467, EC 2.3.1.16). Catalysed by acetyl-CoA acyltransferase: fadI, fadA.
  3,22-Dioxochol-4-en-24-oyl-CoA <=> 3-Oxopregnene-20-carboxyl-CoA. 3,22-Dioxochol-4-en-24-oyl-CoA + CoA <=> 3-Oxopregnene-20-carboxyl-CoA + Acetyl-CoA (R13471, EC 2.3.1.16). Catalysed by acetyl-CoA acyltransferase: fadI, fadA.
  3-[(3aS,4S,5R,7aS)-5-Hydroxy-7a-methyl-1-oxooctahydro-1H-inden-4-yl]-3-oxopropanoyl-CoA <=> (3aS,4S,5R,7aS)-5-Hydroxy-7a-methyl-1-oxooctahydro-1H-indene-4-carboxyl-CoA + Acetyl-CoA. 3-[(3aS,4S,5R,7aS)-5-Hydroxy-7a-methyl-1-oxooctahydro-1H-inden-4-yl]-3-oxopropanoyl-CoA + CoA <=> (3aS,4S,5R,7aS)-5-Hydroxy-7a-methyl-1-oxooctahydro-1H-indene-4-carboxyl-CoA + Acetyl-CoA (R13479, EC 2.3.1.16). Catalysed by acetyl-CoA acyltransferase: fadI, fadA.
  9-Carboxy-6-methyl-3,7-dioxononanoyl-CoA <=> 7-Carboxy-4-methyl-5-oxoheptanoyl-CoA. 9-Carboxy-6-methyl-3,7-dioxononanoyl-CoA + CoA <=> 7-Carboxy-4-methyl-5-oxoheptanoyl-CoA + Acetyl-CoA (R13483, EC 2.3.1.16). Catalysed by acetyl-CoA acyltransferase: fadI, fadA.
  Guanidine <=> Carboxyguanidine. ATP + Guanidine + HCO3- <=> ADP + Orthophosphate + Carboxyguanidine (R13626, EC 6.3.4.26). Catalysed by urea/guanidine carboxylase: uca (PANA5342_3669), uca (PANA5342_p10223).
  Carboxyguanidine <=> Urea-1-carboxylate. Carboxyguanidine + H2O <=> Urea-1-carboxylate + Ammonia (R13628, EC 3.5.1.140). Catalysed by carboxyguanidine deiminase: PANA5342_p10225; carboxyguanidine deiminase: PANA5342_p10224.

[Other genes on the map]
  kduI (PANA5342_3732): 4-deoxy-L-threo-5-hexosulose-uronate ketol-isomerase (5-keto-4-deoxyuronate isomerase \/ DKI isomerase) [K01815; EC 5.3.1.17]

Name of this pathway: Microbial metabolism in diverse environments - Pantoea ananatis LMG 5342
KEGG pathway plf01120

[Modules complete in this genome]
  Pentose phosphate pathway (Pentose phosphate cycle) (M00004)
  Pentose phosphate pathway, oxidative phase, glucose-6P => ribulose-5P (M00006)
  Pentose phosphate pathway, non-oxidative phase, fructose-6P => ribose-5P (M00007)
  Assimilatory sulfate reduction, sulfate => H2S (M00176)
  Assimilatory nitrate reduction, nitrate => ammonia (M00531)
  Galacturonate degradation, bacteria, galacturonate => pyruvate + glyceraldehyde-3P (M00631)
  Phosphate acetyltransferase-acetate kinase pathway, acetyl-CoA => acetate (M00579)
  CAM (Crassulacean acid metabolism), dark (M00168)
